EMBL GEMs Bulleidia extructa W1219: Nucleotides and nucleic acids
Organism: Bulleidia extructa W1219
9 reactions and 2 genes.
The model file names no subsystems; reactions are grouped by the subsystem or pathway that their identifiers have in BiGG, VMH, KEGG or MetaCyc, so a group may be only a fragment of its pathway.

1. 3  nucleotidase  3  AMP (3NUCLE1), EC 3.1.3.6
   H2O + 3'-AMP → Adenosine + Phosphate  (cytosol)
   Genes: WP_006626729.1

2. 3  nucleotidase  3  UMP (3NUCLE2), EC 3.1.3.6
   H2O + 3'-UMP → Phosphate + Uridine  (cytosol)
   Genes: WP_006626729.1

3. 3  nucleotidase  3  cMP (3NUCLE3), EC 3.1.3.6
   H2O + 3'-cmp → Cytidine + Phosphate  (cytosol)
   Genes: WP_006626729.1

4. 3  nucleotidase  guanosine 3  phosphate (3NUCLE4), EC 3.1.3.6
   H2O + 3'-GMP → Guanosine + Phosphate  (cytosol)
   Genes: WP_006626729.1

5. NAD kinase  GTP (NADK1), EC 2.7.1.23
   GTP + NAD+ → GDP + H+ + NADP+  (cytosol)
   Genes: WP_006626784.1

6. NAD kinase  dATP (NADK2), EC 2.7.1.23
   DATP + NAD+ → DADP + H+ + NADP+  (cytosol)
   Genes: WP_006626784.1

7. NAD kinase  dGTP (NADK3), EC 2.7.1.23
   DGTP + NAD+ → DGDP + H+ + NADP+  (cytosol)
   Genes: WP_006626784.1

8. NAD kinase  dCTP (NADK4), EC 2.7.1.23
   DCTP + NAD+ → DCDP + H+ + NADP+  (cytosol)
   Genes: WP_006626784.1

9. NAD kinase  dTTP (NADK5), EC 2.7.1.23
   DTTP + NAD+ → DTDP + H+ + NADP+  (cytosol)
   Genes: WP_006626784.1

Genes: WP_006626729.1, WP_006626784.1